Pyruvate metabolism in Streptomyces coelicolor A3(2)
Subsystem of modelS_change_2_remove_GLUN_reaction_120917 (tjasakumelj/gem_sco), a genome-scale metabolic model of Streptomyces coelicolor A3(2). It holds 5 reactions and 9 genes.
The model file names no subsystems; reactions are grouped by the subsystem or pathway that their identifiers have in BiGG, VMH, KEGG or MetaCyc, so a group may be only a fragment of its pathway.

1. acetate kinase, EC 2.7.2.1, 2.7.2.15
   ATP + Acetate ⇌ ADP + Acetyl phosphate  (cytoplasm)
   Genes: SCO5424

2. phosphotransacetylase, EC 2.3.1.8
   Acetyl-CoA + Phosphate ⇌ Coenzyme A + Acetyl phosphate  (cytoplasm)
   Genes: SCO5425

3. acetyl-CoA synthetase, EC 6.2.1.1
   Coenzyme A + ATP + Acetate → Acetyl-CoA + AMP + Diphosphate  (cytoplasm)
   Genes: SCO3563

4. alcohol dehydrogenase (ethanol), EC 1.1.1.1, 1.1.1.71
   Nicotinamide adenine dinucleotide + Ethanol ⇌ H+ + Nicotinamide adenine dinucleotide - reduced + Acetaldehyde  (cytoplasm)
   Genes: SCO0199 or SCO0259 or SCO5262 or SCO7362

5. D-lactate dehydrogenase, EC 1.1.1.28
   Nicotinamide adenine dinucleotide + D-Lactate ⇌ H+ + Nicotinamide adenine dinucleotide - reduced + Pyruvate  (cytoplasm)
   Genes: SCO2118 or SCO3594